MJR8396C (wtscott31/megasphaera-mjr8396c-gem): pyruvate fermentation to hexanol (engineered)
Organism: an organism or community that the file does not name
53 reactions and 8 genes.

- CoA + 3-Oxoadipyl-CoA -> Acetyl-CoA + Succinyl-CoA in the cytosol. Succinyl-CoA:acetyl-CoA C-acyltransferase (EC 2.3.1.16, 2.3.1.9), encoded by KQ958188_1_35 or KQ958188_1_36. KEGG R00829; MetaNetX MNXR94967.
- 2 Acetyl-CoA <-> CoA + Acetoacetyl-CoA in the cytosol. Acetyl-CoA:acetyl-CoA C-acetyltransferase (EC 2.3.1.16, 2.3.1.9), encoded by KQ958188_1_35 or KQ958188_1_36. KEGG R00238; MetaNetX MNXR95194.
- NAD + (S)-3-Hydroxybutyryl-CoA <-> H+ + NADH + Acetoacetyl-CoA in the cytosol. (S)-3-Hydroxybutanoyl-CoA:NAD+ oxidoreductase (EC 1.1.1.35), encoded by KQ958153_1_22. KEGG R01975; MetaNetX MNXR100541.
- Acetyl-CoA + Propionyl-CoA <-> CoA + 2-Methylacetoacetyl-CoA in the cytosol. acetyl-CoA:propanoyl-CoA 2-C-acetyltransferase (EC 2.3.1.16, 2.3.1.9), encoded by KQ958188_1_35 or KQ958188_1_36. KEGG R00927; MetaNetX MNXR95195.
- Acetyl-CoA + Butyryl-CoA <-> CoA + 3-Oxohexanoyl-CoA in the cytosol. butanoyl-CoA:acetyl-CoA C-butanoyltransferase (EC 2.3.1.16, 2.3.1.9), encoded by KQ958188_1_35 or KQ958188_1_36. KEGG R01177; MetaNetX MNXR95196.
- NAD + (S)-Hydroxyhexanoyl-CoA <-> H+ + NADH + 3-Oxohexanoyl-CoA in the cytosol. (S)-Hydroxyhexanoyl-CoA:NAD+ oxidoreductase (EC 1.1.1.35), encoded by KQ958153_1_22. KEGG R04748; MetaNetX MNXR100543.
- Acetyl-CoA + Octanoyl-CoA <-> CoA + 3-Oxodecanoyl-CoA in the cytosol. Octanoyl-CoA:acetyl-CoA C-acyltransferase (EC 2.3.1.16, 2.3.1.9), encoded by KQ958188_1_35 or KQ958188_1_36. KEGG R03778; MetaNetX MNXR95198.
- NAD + (S)-Hydroxydecanoyl-CoA <-> H+ + NADH + 3-Oxodecanoyl-CoA in the cytosol. (S)-Hydroxydecanoyl-CoA:NAD+ oxidoreductase (EC 1.1.1.35), encoded by KQ958153_1_22. KEGG R04743; MetaNetX MNXR100545.
- Acetyl-CoA + Myristoyl-CoA <-> CoA + 3-Oxopalmitoyl-CoA in the cytosol. myristoyl-CoA:acetylCoA C-myristoyltransferase (EC 2.3.1.16, 2.3.1.9), encoded by KQ958188_1_35 or KQ958188_1_36. KEGG R03991; MetaNetX MNXR95203.
- NAD + (S)-3-Hydroxyhexadecanoyl-CoA <-> H+ + NADH + 3-Oxopalmitoyl-CoA in the cytosol. (S)-3-Hydroxyhexadecanoyl-CoA:NAD+ oxidoreductase (EC 1.1.1.35), encoded by KQ958153_1_22. KEGG R04737; MetaNetX MNXR100548.
- Acetyl-CoA + Decanoyl-CoA <-> CoA + 3-Oxododecanoyl-CoA in the cytosol. Decanoyl-CoA:acetyl-CoA C-acyltransferase (EC 2.3.1.16, 2.3.1.9), encoded by KQ958188_1_35 or KQ958188_1_36. KEGG R04742; MetaNetX MNXR95200.
- NAD + (S)-3-Hydroxydodecanoyl-CoA <-> H+ + NADH + 3-Oxododecanoyl-CoA in the cytosol. (S)-3-Hydroxydodecanoyl-CoA:NAD+ oxidoreductase (EC 1.1.1.35), encoded by KQ958153_1_22. KEGG R04741; MetaNetX MNXR100546.
- Acetyl-CoA + Hexanoyl-CoA <-> CoA + 3-Oxooctanoyl-CoA in the cytosol. Hexanoyl-CoA:acetyl-CoA C-acyltransferase (EC 2.3.1.16, 2.3.1.9), encoded by KQ958188_1_35 or KQ958188_1_36. KEGG R04747; MetaNetX MNXR109092.
- NAD + (S)-Hydroxyoctanoyl-CoA <-> H+ + NADH + 3-Oxooctanoyl-CoA in the cytosol. (S)-Hydroxyoctanoyl-CoA:NAD+ oxidoreductase (EC 1.1.1.35), encoded by KQ958153_1_22. KEGG R04745; MetaNetX MNXR100544.
- CoA + Benzoyl acetyl-CoA <-> H+ + Acetyl-CoA + Benzoyl-CoA in the cytosol. rxn03796 (EC 2.3.1.16, 2.3.1.9), encoded by KQ958188_1_35 or KQ958188_1_36. KEGG R05506; MetaNetX MNXR109642.
- Acetyl-CoA + Acyl-CoA <-> CoA + 3-Oxoacyl-CoA in the cytosol. Acyl-CoA:acetyl-CoA C-acyltransferase (EC 2.3.1.16, 2.3.1.9), encoded by KQ958188_1_35 or KQ958188_1_36. KEGG R00391; MetaNetX MNXR100928.
- NAD + (S)-3-Hydroxyacyl-CoA <-> H+ + NADH + 3-Oxoacyl-CoA in the cytosol. (3S)-3-Hydroxyacyl-CoA:NAD+ oxidoreductase (EC 1.1.1.35), encoded by KQ958153_1_22. KEGG R01778; MetaNetX MNXR100551.
- H+ + CO2 + Acetyl-CoA + 2 Reducedferredoxin <-> Pyruvate + CoA + 2 Oxidizedferredoxin in the cytosol. pyruvate ferredoxin oxidoreductase (EC 1.2.7.1), encoded by KQ958147_1_31 or KQ958154_1_3 or KQ958172_1_34 or KQ958210_1_36.
- Acetyl-CoA + Lauroyl-CoA <-> CoA + 3-Oxotetradecanoyl-CoA in the cytosol. Lauroyl-CoA:acetyl-CoA C-acyltransferase (EC 2.3.1.16, 2.3.1.9), encoded by KQ958188_1_35 or KQ958188_1_36. KEGG R03858; MetaNetX MNXR95201.
- H+ + NADH + 3-Oxotetradecanoyl-CoA -> NAD + (S)-3-Hydroxytetradecanoyl-CoA in the cytosol. (S)-3-Hydroxytetradecanoyl-CoA:NAD+ oxidoreductase (EC 1.1.1.35), encoded by KQ958153_1_22. KEGG R04739; MetaNetX MNXR100547.
- (S)-3-Hydroxytetradecanoyl-CoA <-> H2O + (2E)-Tetradecenoyl-CoA in the cytosol. (S)-3-Hydroxytetradecanoyl-CoA hydro-lyase (EC 4.2.1.74), encoded by KQ958153_1_23. KEGG R04740; MetaNetX MNXR97891.
- Acetyl-CoA + OPC6-CoA <-> CoA + 3-Oxo-OPC8-CoA in the cytosol. rxn07681 (EC 2.3.1.16, 2.3.1.9), encoded by KQ958188_1_35 or KQ958188_1_36. KEGG R07891; MetaNetX MNXR111474.
- NAD + 3-Hydroxy-OPC8-CoA <-> H+ + NADH + 3-Oxo-OPC8-CoA in the cytosol. rxn07680 (EC 1.1.1.35), encoded by KQ958153_1_22. KEGG R07890; MetaNetX MNXR111473.
- Acetyl-CoA + OPC4-CoA <-> CoA + 3-Oxo-OPC6-CoA in the cytosol. rxn07685 (EC 2.3.1.16, 2.3.1.9), encoded by KQ958188_1_35 or KQ958188_1_36. KEGG R07895; MetaNetX MNXR111478.
- NAD + 3-Hydroxy-OPC6-CoA <-> H+ + NADH + 3-Oxo-OPC6-CoA in the cytosol. rxn07684 (EC 1.1.1.35), encoded by KQ958153_1_22. KEGG R07894; MetaNetX MNXR111477.
- Acetyl-CoA + (+)-7-Isojasmonic acid CoA <-> CoA + 3-Oxo-OPC4-CoA in the cytosol. rxn07689 (EC 2.3.1.16, 2.3.1.9), encoded by KQ958188_1_35 or KQ958188_1_36. KEGG R07899; MetaNetX MNXR111482.
- NAD + 3-Hydroxy-OPC4-CoA <-> H+ + NADH + 3-Oxo-OPC4-CoA in the cytosol. rxn07688 (EC 1.1.1.35), encoded by KQ958153_1_22. KEGG R07898; MetaNetX MNXR111481.
- Acetyl-CoA + (4Z,7Z,10Z,13Z,16Z,19Z)-Docosahexaenoyl-CoA <-> CoA + (6Z,9Z,12Z,15Z,18Z,21Z)-3-Oxotetracosahexa-6,9,12,15,18,21-enoyl-CoA in the cytosol. rxn07727 (EC 2.3.1.16, 2.3.1.9), encoded by KQ958188_1_35 or KQ958188_1_36. KEGG R07937; MetaNetX MNXR111520.
- Acetyl-CoA + (4Z,7Z,10Z,13Z,16Z)-Docosapentaenoyl-CoA <-> CoA + (6Z,9Z,12Z,15Z,18Z)-3-Oxotetracosapenta-6,9,12,15,18-enoyl-CoA in the cytosol. rxn07743 (EC 2.3.1.16, 2.3.1.9), encoded by KQ958188_1_35 or KQ958188_1_36. KEGG R07953; MetaNetX MNXR111536.
- CoA + 7-Methyl-3-oxo-6-octenoyl-CoA <-> Acetyl-CoA + 5-Methylhex-4-enoyl-CoA in the cytosol. 7-methyl-3-oxo-6-octenoyl-CoA:acetyl-CoA C-acyltransferase (EC 2.3.1.16, 2.3.1.9), encoded by KQ958188_1_35 or KQ958188_1_36. KEGG R08091; MetaNetX MNXR111670.
- CoA + 5-Methyl-3-oxo-4-hexenoyl-CoA <-> H+ + Acetyl-CoA + Dimethylacryloyl-CoA in the cytosol. 3-methylcrotonyl-CoA:acetyl-CoA C-acyltransferase (EC 2.3.1.16, 2.3.1.9), encoded by KQ958188_1_35 or KQ958188_1_36. KEGG R08095; MetaNetX MNXR111674.
- (S)-3-Hydroxybutyryl-CoA <-> H2O + Crotonyl-CoA in the cytosol. (S)-3-Hydroxybutanoyl-CoA hydro-lyase (EC 4.2.1.55), encoded by KQ958153_1_23. KEGG R03026; MetaNetX MNXR97883.
- (R)-3-Hydroxybutanoyl-CoA <-> H2O + Crotonyl-CoA in the cytosol. (3R)-3-Hydroxybutanoyl-CoA hydro-lyase (EC 4.2.1.55), encoded by KQ958153_1_23. KEGG R03027; MetaNetX MNXR107898.
- H2O + H+ + Crotonyl-CoA <-> 3-Hydroxybutanoyl-CoA in the cytosol. rxn03874 (EC 4.2.1.55), encoded by KQ958153_1_23. KEGG R05595; MetaNetX MNXR109706.
- (S)-3-Hydroxydodecanoyl-CoA <-> H2O + (2E)-Dodecenoyl-CoA in the cytosol. (S)-3-Hydroxydodecanoyl-CoA hydro-lyase (EC 4.2.1.74), encoded by KQ958153_1_23. KEGG R04170; MetaNetX MNXR97890.
- (S)-3-Hydroxyhexadecanoyl-CoA <-> H2O + (2E)-Hexadecenoyl-CoA in the cytosol. (S)-3-Hydroxyhexadecanoyl-CoA hydro-lyase (EC 4.2.1.74), encoded by KQ958153_1_23. KEGG R04738; MetaNetX MNXR97892.
- (S)-Hydroxydecanoyl-CoA <-> H2O + (2E)-Decenoyl-CoA in the cytosol. (S)-Hydroxydecanoyl-CoA hydro-lyase (EC 4.2.1.74), encoded by KQ958153_1_23. KEGG R04744; MetaNetX MNXR97889.
- (S)-Hydroxyoctanoyl-CoA <-> H2O + (2E)-Octenoyl-CoA in the cytosol. (S)-Hydroxyoctanoyl-CoA hydro-lyase (EC 4.2.1.74), encoded by KQ958153_1_23. KEGG R04746; MetaNetX MNXR97888.
- (S)-Hydroxyhexanoyl-CoA <-> H2O + (2E)-Hexenoyl-CoA in the cytosol. (S)-Hydroxyhexanoyl-CoA hydro-lyase (EC 4.2.1.74), encoded by KQ958153_1_23. KEGG R04749; MetaNetX MNXR97886.
- NAD + 3alpha,7alpha,24-Trihydroxy-5beta-cholestanoyl-CoA <-> H+ + NADH + 3alpha,7alpha-Dihydroxy-5beta-24-oxocholestanoyl-CoA in the cytosol. 3alpha,7alpha,24-trihydroxy-5beta-cholestanoyl-CoA:NAD+ oxidoreductase (EC 1.1.1.35), encoded by KQ958153_1_22. KEGG R04810; MetaNetX MNXR109134.
- CoA + 3alpha,7alpha-Dihydroxy-5beta-24-oxocholestanoyl-CoA -> Propionyl-CoA + Chenodeoxyglycocholoyl-CoA in the cytosol. acetyl-CoA C-acyltransferase, putative / 3-ketoacyl-CoA thiolase, putative (EC 2.3.1.16, 2.3.1.9), encoded by KQ958188_1_35 or KQ958188_1_36.
- NAD + 3alpha,7alpha,12alpha,24-Tetrahydroxy-5beta-cholestanoyl-CoA <-> H+ + NADH + 3alpha,7alpha,12alpha-Trihydroxy-5beta-24-oxocholestanoyl-CoA in the cytosol. 3alpha,7alpha,12alpha,24-tetrahydroxy-5beta-cholestanoyl-CoA:NAD+ oxidoreductase (EC 1.1.1.35), encoded by KQ958153_1_22. KEGG R04812; MetaNetX MNXR109136.
- NAD + (24R,25R)-3alpha,7alpha,12alpha,24-Tetrahydroxy-5beta-cholestan-26- oyl-CoA <-> H+ + NADH + 3alpha,7alpha,12alpha-Trihydroxy-5beta-24-oxocholestanoyl-CoA in the cytosol. 3alpha,7alpha,12alpha,24-tetrahydroxy-5beta-cholestanoyl-CoA:NAD+ oxidoreductase (EC 1.1.1.35), encoded by KQ958153_1_22.
- NAD + (Hydroxymethylphenyl)succinyl-CoA <-> H+ + NADH + Benzoylsuccinyl-CoA in the cytosol. (3S)-3-Hydroxyacyl-CoA:NAD+ oxidoreductase (EC 1.1.1.35), encoded by KQ958153_1_22. KEGG R05575; MetaNetX MNXR109693.
- H+ + NADH + 3-Oxoadipyl-CoA -> NAD + (3S)-3-Hydroxyadipyl-CoA in the cytosol. (S)-3-hydroxyacyl-CoA:NAD+ oxidoreductase (EC 1.1.1.157), encoded by KQ958153_1_22. KEGG R06941; MetaNetX MNXR100555.
- (S)-3-Hydroxyacyl-CoA <-> H2O + trans-2-Enoyl-CoA in the cytosol. (3S)-3-Hydroxyacyl-CoA hydro-lyase (EC 4.2.1.74), encoded by KQ958153_1_23. KEGG R02685; MetaNetX MNXR107667.
- 3-Hydroxy-OPC8-CoA <-> H2O + trans-2-Enoyl-OPC8-CoA in the cytosol. rxn07679 (EC 4.2.1.74), encoded by KQ958153_1_23. KEGG R07889; MetaNetX MNXR111472.
- 3-Hydroxy-OPC6-CoA <-> H2O + trans-2-Enoyl-OPC6-CoA in the cytosol. rxn07683 (EC 4.2.1.74), encoded by KQ958153_1_23. KEGG R07893; MetaNetX MNXR111476.
- 3-Hydroxy-OPC4-CoA <-> H2O + trans-2-Enoyl-OPC4-CoA in the cytosol. rxn07687 (EC 4.2.1.74), encoded by KQ958153_1_23. KEGG R07897; MetaNetX MNXR111480.
- NAD + 3-Hydroxy-5-methylhex-4-enoyl-CoA <-> H+ + NADH + 5-Methyl-3-oxo-4-hexenoyl-CoA in the cytosol. 3-hydroxy-5-methylhex-4-enoyl-CoA:NAD+ oxidoreductase (EC 1.1.1.35), encoded by KQ958153_1_22. KEGG R08094; MetaNetX MNXR111673.
- NAD + (S)-3-Hydroxyoctadecanoyl-CoA -> H+ + NADH + 3-Oxostearoyl-CoA in the cytosol. 3-hydroxyacyl-CoA dehydrogenase (3-oxooctadecanoyl-CoA) (EC 1.1.1.35), encoded by KQ958153_1_22.
- CoA + 3-Oxostearoyl-CoA -> H+ + Acetyl-CoA + Palmitoyl-CoA in the cytosol. 3-ketoacyl-CoA thiolase (EC 2.3.1.16, 2.3.1.9), encoded by KQ958188_1_35 or KQ958188_1_36.
- NAD + (2R)-3-hydroxy-2-methylpropanoate <-> H+ + NADH + (2S)-2-methyl-3-oxopropanoate in the cytosol. 3-Hydroxy-2-methylpropanoate:NAD+ oxidoreductase (EC 1.1.1.35), encoded by KQ958153_1_22.

Genes: KQ958188_1_35, KQ958188_1_36, KQ958153_1_22, KQ958153_1_23, KQ958147_1_31, KQ958154_1_3, KQ958172_1_34, KQ958210_1_36